Phosphatidylcholine Biosynthesis PC(18:0/18:1(11Z)) (SMP0086869, PW087888)

Organism: Rattus norvegicus
Category: Metabolite Pathway / Metabolic

Description
Phosphatidylcholines (PC) are a class of phospholipids that incorporate a phosphocholine headgroup into a diacylglycerol backbone. They are the most abundant phospholipid in eukaryotic cell membranes and has both structural and signalling roles. In eukaryotes, there exist two phosphatidylcholine biosynthesis pathways: the Kennedy pathway and the methylation pathway. The Kennedy pathway begins with the direct phosphorylation of free choline into phosphocholine followed by conversion into CDP-choline and subsequently phosphatidylcholine. It is the major synthesis route in animals. The methylation pathway involves the 3 successive methylations of phosphatidylethanolamine to form phosphatidylcholine. The first reaction of the Kennedy pathway involves the cytosol-localized enzyme choline/ethanolamine kinase catalyzing the conversion of choline into phosphocholine. Second, choline-phosphate cytidylyltransferase, localized to the endoplasmic reticulum membrane, catalyzes the conversion of phosphocholine to CDP-choline. Last, choline/ethanolaminephosphotransferase catalyzes phosphatidylcholine biosynthesis from CDP-choline. It requires either magnesium or manganese ions as cofactors. A parallel Kennedy pathway forms phosphatidylethanolamine from ethanolamine - the only difference being a different enzyme, ethanolamine-phosphate cytidylyltransferase, catalyzing the second step. Phosphatidylethanolamine is also synthesized from phosphatidylserine in the mitochondrial membrane by phosphatidylserine decarboxylase. Phosphatidylethanolamine funnels into the methylation pathway in which phosphatidylethanolamine N-methyltransferase (PEMT) then catalyzes three sequential N-methylation steps to convert phosphatidylethanolamine to phosphatidylcholine. PEMT uses S-adenosyl-L-methionine as a methyl donor.

Reactions and transport
1. PS(18:0/18:1(11Z)) => Carbon dioxide + PE(18:0/18:1(11Z)); catalysed by Phosphatidylserine decarboxylase proenzyme, mitochondrial (Pisd)
2. Transport: PE(18:0/18:1(11Z)) [Endoplasmic Reticulum Membrane] => PE(18:0/18:1(11Z)) [Mitochondrial membrane]
3. Transport: PE(18:0/18:1(11Z)) [Mitochondrial Inner Membrane] => PE(18:0/18:1(11Z)) [Mitochondrial membrane]
4. PE(18:0/18:1(11Z)) + S-Adenosylmethionine => S-Adenosylhomocysteine + PE-NMe(18:0/18:1(11Z)); catalysed by Phosphatidylethanolamine N-methyltransferase (Pemt)
5. PE-NMe(18:0/18:1(11Z)) + S-Adenosylmethionine => PE-NMe2(18:0/18:1(11Z)) + S-Adenosylhomocysteine; catalysed by Phosphatidylethanolamine N-methyltransferase (Pemt); EC 2.1.1.71
6. PE-NMe2(18:0/18:1(11Z)) + S-Adenosylmethionine => S-Adenosylhomocysteine + PC(18:0/18:1(11Z)); catalysed by Phosphatidylethanolamine N-methyltransferase (Pemt); EC 2.1.1.71
7. Transport: PC(18:0/18:1(11Z)) [Endoplasmic Reticulum Membrane] => PC(18:0/18:1(11Z)) [Mitochondrial membrane]
8. Ethanolamine + Adenosine triphosphate => Adenosine diphosphate + Hydrogen Ion + O-Phosphoethanolamine; catalysed by Choline/ethanolamine kinase (Chka); EC 2.7.1.82
9. Cytidine triphosphate + O-Phosphoethanolamine => CDP-Ethanolamine + Pyrophosphate; catalysed by Ethanolamine-phosphate cytidylyltransferase (Pcyt2); EC 2.7.7.14
10. CDP-Ethanolamine + DG(18:0/18:1(11Z)/0:0) => Cytidine monophosphate + PE(18:0/18:1(11Z)); catalysed by Cholinephosphotransferase 1 (Chpt1)
11. Choline + Adenosine triphosphate => Adenosine diphosphate + Phosphorylcholine; catalysed by Choline/ethanolamine kinase (Chka)
12. Cytidine triphosphate + Phosphorylcholine => CDP-Choline + Pyrophosphate; catalysed by Choline-phosphate cytidylyltransferase (Pcyt1a); EC 2.7.7.15
13. DG(18:0/18:1(11Z)/0:0) + CDP-Choline => Cytidine monophosphate + Hydrogen Ion + PC(18:0/18:1(11Z)); catalysed by Cholinephosphotransferase 1 (Chpt1)

Proteins
Phosphatidylethanolamine N-methyltransferase (Pemt, Q08388); Phosphatidylserine decarboxylase proenzyme, mitochondrial (Pisd, D3ZAW2); Choline-phosphate cytidylyltransferase A (Pcyt1a, P19836); Ethanolamine-phosphate cytidylyltransferase (Pcyt2, O88637); Choline kinase alpha (Chka, Q01134); Cholinephosphotransferase 1 (Chpt1, Q66H21)

Metabolites
Adenosine diphosphate; Adenosine triphosphate; CDP-Choline; CDP-Ethanolamine; Carbon dioxide; Choline; Cytidine monophosphate; Cytidine triphosphate; DG(18:0/18:1(11Z)/0:0); Ethanolamine; Hydrogen Ion; O-Phosphoethanolamine; PC(18:0/18:1(11Z)); PE(18:0/18:1(11Z)); PE-NMe(18:0/18:1(11Z)); PE-NMe2(18:0/18:1(11Z)); PS(18:0/18:1(11Z)); Phosphorylcholine; Pyrophosphate; S-Adenosylhomocysteine; S-Adenosylmethionine

References
PMID 10493918, PMID 15489334, PMID 22673903, PMID 2166941, PMID 8381041